De Novo Triacylglycerol Biosynthesis TG(10:0/22:0/i-17:0) (SMP0031898, PW032797)

Organism: Homo sapiens
Category: Metabolic

Description:
A triglyceride (TG, triacylglycerol, TAG, or triacylglyceride) is an ester derived from glycerol and three fatty acids. Triglycerides are the main constituents of body fat in humans and other animals, as well as vegetable fat. They are also present in the blood to enable the bidirectional transference of adipose fat and blood glucose from the liver, and are a major component of human skin oils. (Wikipedia) De novo biosynthesis of triglycerides is also known as the phosphatidic acid pathway, and it is mainly associated with the liver and adipose tissue. All membrane-localized enzymes are coloured dark green in the image. First, dihydroxyacetone phosphate (or glycerone phosphate) from glycolysis is used by the cytosolic enzyme glycerol-3-phosphate dehydrogenase [NAD(+)] to synthesize sn-glycerol 3-phosphate. Second, the mitochondrial outer membrane enzyme glycerol-3-phosphate acyltransferase esterifies an acyl-group to the sn-1 position of sn-glycerol 3-phosphate to form 1-acyl-sn-glycerol 3-phosphate (lysophosphatidic acid or LPA). The next three steps are localized to the endoplasmic reticulum membrane. The enzyme 1-acyl-sn-glycerol-3-phosphate acyltransferase converts LPA into phosphatidic acid (1,2-diacyl-sn-glycerol 3-phosphate) by esterifying an acyl-group to the sn-2 position of the glycerol backbone. Next, magnesium-dependent phosphatidate phosphatase catalyzes the conversion of phosphatidic acid into diacylglycerol. Last, the enzyme diacylglycerol O-acyltransferase synthesizes triacylglycerol from diacylglycerol and a fatty acyl-CoA.

Proteins:
Glycerol-3-phosphate acyltransferase 1, mitochondrial (GPAM, Q9HCL2); Glycerol-3-phosphate dehydrogenase [NAD(+)], cytoplasmic (GPD1, P21695); 1-acyl-sn-glycerol-3-phosphate acyltransferase alpha (AGPAT1, Q99943); Diacylglycerol O-acyltransferase 1 (DGAT1, O75907); Phosphatidate phosphatase LPIN1 (LPIN1, Q14693)

Metabolites:
Coenzyme A; DG(10:0/22:0/0:0); Decanoyl-CoA; Dihydroxyacetone phosphate; Docosanoyl-CoA; Glycerol 3-phosphate; Hydrogen Ion; Isoheptadecanoyl-CoA; LPA(10:0/0:0); NAD; NADH; PA(10:0/22:0); Phosphate; TG(10:0/22:0/i-17:0); Water

Steps:
1. NADH + Dihydroxyacetone phosphate + Hydrogen Ion => NAD + Glycerol 3-phosphate; enzyme: Glycerol-3-phosphate dehydrogenase [NAD(+)], cytoplasmic (GPD1)
2. Decanoyl-CoA + Glycerol 3-phosphate => Coenzyme A + LPA(10:0/0:0); enzyme: Glycerol-3-phosphate acyltransferase 1, mitochondrial (GPAM)
3. LPA(10:0/0:0) + Docosanoyl-CoA => Coenzyme A + PA(10:0/22:0); enzyme: 1-acyl-sn-glycerol-3-phosphate acyltransferase alpha (AGPAT1)
4. Water + PA(10:0/22:0) => DG(10:0/22:0/0:0) + Phosphate; enzyme: Phosphatidate phosphatase LPIN1 (LPIN1)
5. Isoheptadecanoyl-CoA + DG(10:0/22:0/0:0) => Coenzyme A + TG(10:0/22:0/i-17:0); enzyme: Diacylglycerol O-acyltransferase 1 (DGAT1)

Linked pathways:
Glycolysis via Dihydroxyacetone phosphate

References:
PMID 18238778, PMID 21873652, PMID 16214399, PMID 8944226, PMID 24549054, PMID 7772607, PMID 14702039, PMID 17974005